One subsystem of SRR9220388.asm1 (Gibbons-Lab/2021_microbiome_course_data), a genome-scale metabolic model of an organism or community that the file does not name: 8 reactions and 13 genes.
The model file names no subsystems; reactions are grouped by the subsystem or pathway that their identifiers have in BiGG, VMH, KEGG or MetaCyc, so a group may be only a fragment of its pathway.

1. Acyl-CoA dehydrogenase (butanoyl-CoA), EC 1.3.1.44, 1.3.1.9, 1.3.99.2
   Crotonoyl-CoA + H+ + NADH -> Butanoyl-CoA + NAD+  (cytosol)
   Genes: k141_523_97

2. Acyl-CoA dehydrogenase (hexanoyl-CoA), EC 1.3.1.44
   H+ + Trans-Hex-2-enoyl-CoA + NADH <-> Hexanoyl-CoA (n-C6:0CoA) + NAD+  (cytosol)
   Genes: k141_1712_5 or k141_523_97

3. Acyl-CoA dehydrogenase (octanoyl-CoA), EC 1.3.99.3
   NAD+ + Octanoyl-CoA (n-C8:0CoA) <-> H+ + NADH + Trans-Oct-2-enoyl-CoA  (cytosol)
   Genes: k141_1712_5 or k141_523_97

4. Fatty acid  CoA ligase  tetradecanoate
   ATP + CoA + Tetradecanoate (n-C14:0) -> AMP + Diphosphate + Tetradecanoyl-CoA (n-C14:0CoA)  (cytosol)
   Genes: k141_2238_2 or k141_2287_15 or k141_2810_97 or k141_3216_50 or k141_3276_3 or k141_3343_1 or k141_786_109

5. Acyl-CoA dehydrogenase (tetradecanoyl-CoA), EC 1.3.99.3
   NAD+ + Tetradecanoyl-CoA (n-C14:0CoA) <-> H+ + NADH + Trans-Tetradec-2-enoyl-CoA  (cytosol)
   Genes: k141_1712_5 or k141_523_97

6. 3 hydroxyacyl CoA dehydratase  3 hydroxybutanoyl CoA
   (S)-3-Hydroxybutanoyl-CoA <-> (R)-3-Hydroxybutyryl-CoA  (cytosol)
   Genes: k141_1797_80 or k141_786_89

7. R hydroxy acyl CoA thioesterase  C40
   (R)-3-Hydroxybutyryl-CoA + H2O -> (R)-3-Hydroxybutanoate + CoA + H+  (cytosol)
   Genes: k141_2953_47

8. HBCH
   (S)-3-Hydroxybutanoyl-CoA + 4 H+ -> Crotonyl-CoA + H2O  (cytosol)
   Genes: k141_64_7

Subsystem: Fatty Acid Degradation